One subsystem of B_producta (DriesClose/Validation-PaRMMoSaHN), a genome-scale metabolic model of an organism or community that the file does not name: 16 reactions and 4 genes.

1. L-Tryptophan:2-oxoglutarate aminotransferase, EC 2.6.1.1, 2.6.1.57, 2.6.1.27
   2-Oxoglutarate + L-Tryptophan ⇌ L-Glutamate + Indolepyruvate  (cytosol)
   Genes: OCPOBL_02380 or OCPOBL_04985

2. L-Phenylalanine:2-oxoglutarate aminotransferase, EC 2.6.1.1, 2.6.1.57, 2.6.1.27
   2-Oxoglutarate + L-Phenylalanine ⇌ L-Glutamate + Phenylpyruvate  (cytosol)
   Genes: OCPOBL_02380 or OCPOBL_04985

3. 5-Hydroxy-L-tryptophan:2-oxoglutarate aminotransferase, EC 2.6.1.1, 2.6.1.57, 2.6.1.27
   2-Oxoglutarate + 5-Hydroxy-L-tryptophan ⇌ L-Glutamate + 5-Hydroxyindolepyruvate  (cytosol)
   Genes: OCPOBL_02380 or OCPOBL_04985

4. Phenyllactate:NAD+ oxidoreductase, EC 1.1.1.110, 1.1.1.222
   NAD + PLCT ⇌ H+ + NADH + Phenylpyruvate  (cytosol)
   Genes: OCPOBL_04210

5. Phenyllactate:NADP+ oxidoreductase, EC 1.1.1.110, 1.1.1.222
   NADP + PLCT ⇌ H+ + NADPH + Phenylpyruvate  (cytosol)
   Genes: OCPOBL_04210

6. Indolelactate:NAD+ oxidoreductase, EC 1.1.1.110, 1.1.1.222
   NAD + Indolelactate ⇌ H+ + NADH + Indolepyruvate  (cytosol)
   Genes: OCPOBL_04210

7. 4-hydroxyphenyllactate:NAD+ oxidoreductase, EC 1.1.1.110, 1.1.1.222
   NAD + HPL ⇌ H+ + NADH + p-hydroxyphenylpyruvate  (cytosol)
   Genes: OCPOBL_04210

8. (R)-3-(4-hydroxyphenyl)lactate:NAD+ 2-oxidoreductase, EC 1.1.1.110, 1.1.1.222
   NAD + (R)-3-(4-Hydroxyphenyl)lactate ⇌ H+ + NADH + p-hydroxyphenylpyruvate  (cytosol)
   Genes: OCPOBL_04210

9. 4-Hydroxyphenyllactate:NADP+ oxidoreductase, EC 1.1.1.110, 1.1.1.222
   NADP + HPL ⇌ H+ + NADPH + p-hydroxyphenylpyruvate  (cytosol)
   Genes: OCPOBL_04210

10. (R)-3-(4-hydroxyphenyl)lactate:NADP+ 2-oxidoreductase, EC 1.1.1.110, 1.1.1.222
   NADP + (R)-3-(4-Hydroxyphenyl)lactate ⇌ H+ + NADPH + p-hydroxyphenylpyruvate  (cytosol)
   Genes: OCPOBL_04210

11. (E)-cinnamoyl-CoA:(R)-phenyllactate CoA-transferase, EC 2.8.3.17
   H+ + PLCT + Cinnamoyl-CoA → (E)-Cinnamate + (R)-Phenyllactyl-CoA  (cytosol)

12. 3-(aryl)acrylate reductase, EC 1.3.8.15
   (E)-Cinnamate + ETF-Reduced → H+ + ETF-Oxidized + Phenylpropanoate  (cytosol)
   Genes: OCPOBL_18970

13. 3-(aryl)acryloyl-CoA:(R)-3-(aryl)lactate CoA-transferase, EC 2.8.3.17
   Indolelactate + (E)-3-(indol-3-yl)acryloyl-CoA ⇌ (R)-3-(indol-3-yl)lactoyl-CoA + (2E)-3-(1H-indol-3-yl)prop-2-enoate  (cytosol)

14. 3-(aryl)acrylate reductase, EC 1.3.8.15
   ETF-Reduced + (2E)-3-(1H-indol-3-yl)prop-2-enoate → H+ + ETF-Oxidized + 3-(1H-indol-3-yl)propanoate  (cytosol)
   Genes: OCPOBL_18970

15. 3-(aryl)acryloyl-CoA:(R)-3-(aryl)lactate CoA-transferase, EC 2.8.3.17
   4-Coumaroyl-CoA + (R)-3-(4-Hydroxyphenyl)lactate ⇌ 4-Coumarate + (2R)-2-hydroxy-3-(4-hydroxyphenyl)propanoyl-CoA  (cytosol)

16. 3-(aryl)acrylate reductase, EC 1.3.8.15
   4-Coumarate + ETF-Reduced → H+ + ETF-Oxidized + Phloretate  (cytosol)
   Genes: OCPOBL_18970

Genes: OCPOBL_02380, OCPOBL_04985, OCPOBL_04210, OCPOBL_18970

Subsystem: L-phenylalanine degradation VI (Stickland reaction)